One subsystem of Path2Models BMID000000142813, a genome-scale metabolic model of Borrelia burgdorferi (strain JD1): 15 reactions and 14 genes.
The model assigns no subsystems; reactions are grouped by the KEGG pathway of their KEGG reaction, so a group may be only a fragment of its pathway. Arrows are two-way because the pipeline did not curate directions.

reaction | equation | compartment | EC | gene rule | PMID
UTP:alpha-D-glucose-1-phosphate uridylyltransferase | H(+) + diphosphate(3-) + UDP-D-glucose(2-) ⇌ H(+) + UTP (3-) + alpha-D-glucose 1-phosphate(2-) | intracellular | 2.7.7.9 | BbuJD1_0207 | -
UDP-glucuronate 4-epimerase | UDP-alpha-D-galacturonate ⇌ UDP-alpha-D-glucuronate(3-) | intracellular | 5.1.3.6 | BbuJD1_0444 | -
N-Acetyl-D-glucosamine-6-phosphate amidohydrolase | H2O + N-acetyl-D-glucosamine 6-phosphate ⇌ acetate + 2-ammonio-2-deoxy-D-glucopyranose 6-phosphate(1-) | intracellular | 3.5.1.25 | BbuJD1_0151 | -
D-glucosamine-6-phosphate aminohydrolase (ketol isomerizing) | H2O + 2-ammonio-2-deoxy-D-glucopyranose 6-phosphate(1-) ⇌ NH4(+) + beta-D-fructofuranose 6-phosphate(2-) | intracellular | 3.5.99.6 | BbuJD1_0152 | -
alpha-D-Glucose 6-phosphate ketol-isomerase | beta-D-fructofuranose 6-phosphate(2-) ⇌ alpha-D-glucose 6-phosphate(2-) | intracellular | 5.3.1.9 | BbuJD1_0730 | -
Protein-N(pai)-phosphohistidine:sugar N(pai)-phosphotransferase | 2 H(+) + alpha-D-glucose 6-phosphate(2-) + Protein histidine ⇌ D-glucopyranose + Protein N(pi)-phospho-L-histidine | intracellular | 2.7.1.69 | BbuJD1_0116 or BbuJD1_0559 or BbuJD1_0645 or BbuJD1_B29 | -
Protein-N(pai)-phosphohistidine:sugar N(pai)-phosphotransferase | 2 H(+) + N-acetyl-beta-muramate 6-phosphate + Protein histidine ⇌ N-acetylmuramate + Protein N(pi)-phospho-L-histidine | intracellular | 2.7.1.69 | BbuJD1_0559 | -
D-mannose-6-phosphate aldose-ketose-isomerase | beta-D-fructofuranose 6-phosphate(2-) ⇌ D-mannopyranose 6-phosphate(2-) | intracellular | 5.3.1.8 | BbuJD1_0407 | -
L-glutamine:D-fructose-6-phosphate isomerase (deaminating) | L-glutamine zwitterion + beta-D-fructofuranose 6-phosphate(2-) ⇌ 2-ammonio-2-deoxy-D-glucopyranose 6-phosphate(1-) + L-glutamate | intracellular | 2.6.1.16 | BbuJD1_0152 | -
acetyl-CoA:D-glucosamine-6-phosphate N-acetyltransferase | H(+) + CoA + N-acetyl-D-glucosamine 6-phosphate ⇌ acetyl-CoA(4-) + 2-ammonio-2-deoxy-D-glucopyranose 6-phosphate(1-) | intracellular | 2.3.1.4 | BbuJD1_0151 | -
Phosphoenolpyruvate:UDP-N-acetyl-D-glucosamine 1-carboxyvinyl-transferase | UDP-N-acetyl-alpha-D-glucosamine(2-) + phosphoenolpyruvate ⇌ UDP-N-acetyl-3-O-(1-carboxylatovinyl)-alpha-D-glucosamine + phosphate | intracellular | 2.5.1.7 | BbuJD1_0472 | -
UDP-N-acetylmuramate:NADP+ oxidoreductase | H(+) + NADH(2-) + UDP-N-acetyl-3-O-(1-carboxylatovinyl)-alpha-D-glucosamine ⇌ UDP-N-acetyl-alpha-D-muramate + NAD(+) | intracellular | 1.1.1.158 | BbuJD1_0598 | -
UDP-N-acetylmuramate:NADP+ oxidoreductase | H(+) + UDP-N-acetyl-3-O-(1-carboxylatovinyl)-alpha-D-glucosamine + NADPH ⇌ NADP(+) + UDP-N-acetyl-alpha-D-muramate | intracellular | 1.1.1.158 | BbuJD1_0598 | -
N-Acetyl-D-glucosamine 6-phosphate 2-epimerase | N-acetyl-D-glucosamine 6-phosphate ⇌ N-acetyl-D-mannosamine-6-phosphate | intracellular | 5.1.3.9 | BbuJD1_0644 | -
chitobiose N-acetylglucosaminohydrolase | N,N'-diacetylchitobiose + H2O ⇌ 2 N-acetyl-D-glucosamine | intracellular | 3.2.1.52 | BbuJD1_0620 | -

Subsystem: Amino sugar and nucleotide sugar metabolism